# Cardiolipin Biosynthesis CL(16:0/22:5(4Z,7Z,10Z,13Z,16Z)/18:1(11Z)/18:1(11Z)) (SMP0077555, PW078571)

Organism: Bos taurus
Category: Metabolic

## Description
Cardiolipin (CL) is an important component of the inner mitochondrial membrane where it constitutes about 20% of the total lipid composition. It is essential for the optimal function of numerous enzymes that are involved in mitochondrial energy metabolism. (Wikipedia) Cardiolipin biosynthesis occurs mainly in the mitochondria, but there also exists an alternative synthesis route for CDP-diacylglycerol that takes place in the endoplasmic reticulum. This second route may supplement this pathway. All membrane-localized enzymes are coloured dark green in the image. First, dihydroxyacetone phosphate (or glycerone phosphate) from glycolysis is used by the cytosolic enzyme glycerol-3-phosphate dehydrogenase [NAD(+)] to synthesize sn-glycerol 3-phosphate. Second, the mitochondrial outer membrane enzyme glycerol-3-phosphate acyltransferase esterifies an acyl-group to the sn-1 position of sn-glycerol 3-phosphate to form 1-acyl-sn-glycerol 3-phosphate (lysophosphatidic acid or LPA). Third, the enzyme 1-acyl-sn-glycerol-3-phosphate acyltransferase converts LPA into phosphatidic acid (PA or 1,2-diacyl-sn-glycerol 3-phosphate) by esterifying an acyl-group to the sn-2 position of the glycerol backbone. PA is then transferred to the inner mitochondrial membrane to continue cardiolipin synthesis. Fourth, magnesium-dependent phosphatidate cytidylyltransferase catalyzes the conversion of PA into CDP-diacylglycerol. Fifth, CDP-diacylglycerol--glycerol-3-phosphate 3-phosphatidyltransferase synthesizes phosphatidylglycerophosphate (PGP). Sixth, phosphatidylglycerophosphatase and protein-tyrosine phosphatase dephosphorylates PGP to form phosphatidylglycerol (PG). Last, cardiolipin synthase catalyzes the synthesis of cardiolipin by transferring a phosphatidyl group from a second CDP-diacylglycerol to PG. It requires a divalent metal cation cofactor.

## Proteins
Glycerol-3-phosphate dehydrogenase [NAD(+)], cytoplasmic (GPD1, Q5EA88); Phosphatidate cytidylyltransferase 2 (CDS2, A0JNC1); Dihydroxyacetone phosphate acyltransferase (GNPAT, A4IF87); CDP-diacylglycerol--glycerol-3-phosphate 3-phosphatidyltransferase, mitochondrial (PGS1, Q2KJ28); CRLS1 protein (CRLS1, A5PJS7); Protein tyrosine phosphatase, mitochondrial 1 (PTPMT1, Q2NKZ7); 1-acyl-sn-glycerol-3-phosphate acyltransferase delta (AGPAT4, Q5E9R2)

## Metabolites
CDP-DG(16:0/22:5(4Z,7Z,10Z,13Z,16Z)); CDP-DG(18:1(11Z)/18:1(11Z)); CL(16:0/22:5(4Z,7Z,10Z,13Z,16Z)/18:1(11Z)/18:1(11Z)); Coenzyme A; Cytidine monophosphate; Cytidine triphosphate; Dihydroxyacetone phosphate; Glycerol 3-phosphate; Hydrogen Ion; LPA(16:0/0:0); NAD; NADH; Osbondoyl-CoA; PA(16:0/22:5(4Z,7Z,10Z,13Z,16Z)); PG(16:0/22:5(4Z,7Z,10Z,13Z,16Z)); PGP(16:0/22:5(4Z,7Z,10Z,13Z,16Z)); Palmityl-CoA; Phosphate; Pyrophosphate; Water

## Steps
1. NADH + Dihydroxyacetone phosphate + Hydrogen Ion => NAD + Glycerol 3-phosphate; enzyme: Glycerol-3-phosphate dehydrogenase [NAD(+)], cytoplasmic (GPD1)
2. Palmityl-CoA + Glycerol 3-phosphate => Coenzyme A + LPA(16:0/0:0); enzyme: Dihydroxyacetone phosphate acyltransferase (GNPAT)
3. Osbondoyl-CoA + LPA(16:0/0:0) => Coenzyme A + PA(16:0/22:5(4Z,7Z,10Z,13Z,16Z)); enzyme: 1-acyl-sn-glycerol-3-phosphate acyltransferase delta (AGPAT4)
4. Transport: PA(16:0/22:5(4Z,7Z,10Z,13Z,16Z)) [Mitochondrial Outer Membrane] => PA(16:0/22:5(4Z,7Z,10Z,13Z,16Z)) [Mitochondrial Inner Membrane]
5. PA(16:0/22:5(4Z,7Z,10Z,13Z,16Z)) + Cytidine triphosphate => CDP-DG(16:0/22:5(4Z,7Z,10Z,13Z,16Z)) + Pyrophosphate; enzyme: Phosphatidate cytidylyltransferase 2 (CDS2); EC 2.7.7.41
6. CDP-DG(16:0/22:5(4Z,7Z,10Z,13Z,16Z)) + Glycerol 3-phosphate => Cytidine monophosphate + PGP(16:0/22:5(4Z,7Z,10Z,13Z,16Z)); enzyme: CDP-diacylglycerol--glycerol-3-phosphate 3-phosphatidyltransferase, mitochondrial (PGS1); EC 2.7.8.5
7. Water + PGP(16:0/22:5(4Z,7Z,10Z,13Z,16Z)) => PG(16:0/22:5(4Z,7Z,10Z,13Z,16Z)) + Phosphate; enzyme: Protein tyrosine phosphatase, mitochondrial 1 (PTPMT1)
8. CDP-DG(18:1(11Z)/18:1(11Z)) + PG(16:0/22:5(4Z,7Z,10Z,13Z,16Z)) => Cytidine monophosphate + CL(16:0/22:5(4Z,7Z,10Z,13Z,16Z)/18:1(11Z)/18:1(11Z)); enzyme: CRLS1 protein (CRLS1)

## Linked pathways
Glycolysis via Dihydroxyacetone phosphate